One subsystem of AGORA2 Escherichia coli O104 H4 str 09 7901, a genome-scale metabolic model of Escherichia coli O104 H4 str 09 7901, version 2.01: 7 reactions and 7 genes.

- CMP-N-acetyl-beta-neuraminate(2-) + alpha-N-acetylneuraminosyl-(2->3)-beta-D-galactosyl-(1->4)-beta-D-glucosylceramide(1-) <=> CMP + GD3 + H+ in the cytosol. CMP-N-acetylneuraminate:alpha-N-acetylneuraminyl-2,3-beta-D-galactoside alpha-2,8-N-acetylneuraminyltransferase, encoded by WP_000347235.1 or EUEG_RS20810.
- alpha-N-Acetylneuraminyl-2,3-beta-D-galactosyl-R + CMP-N-acetyl-beta-neuraminate(2-) <=> alpha-N-Acetylneuraminyl-2,8-alpha-N-acetylneuraminyl-2,3-beta-D- galactosyl-R + CMP + H+ in the cytosol. CMP-N-acetylneuraminate:alpha-N-acetylneuraminyl-2,3-beta-D-galactoside alpha-2,8-N-acetylneuraminyltransferase, encoded by WP_000347235.1 or EUEG_RS20810.
- N-acetylneuraminate + GT1b <=> GQ1 + H2O in the cytosol. Acylneuraminyl hydrolase, encoded by WP_000871517.1.
- N-acetylneuraminate + D-galactosyl-N-acylsphingosine + H+ <=> N-Acetylneuraminyl-Galactosylceramide + H2O in the cytosol. Acylneuraminyl hydrolase, encoded by WP_000871517.1.
- D-galactopyranose 1-phosphate + H2O <=> L-Galactose + phosphate in the cytosol. beta-L-galactose-1-phosphate phosphohydrolase, encoded by WP_001299673.1.
- ganglioside GM1 + H2O <=> N-Acetyl-D-galactosaminyl-1,4-beta-N-acetylneuraminyl-2,3-alpha-D- galactosyl-1,4-beta-D-glucosylceramide + D-Galactose in the cytosol. D-Galactosyl-N-acetyl-D-galactosaminyl-(N-acetylneuraminyl)-D- galactosyl-D-glucosylceramide galactohydrolase, encoded by EUEG_RS21145.
- D-Galactosyl-1,4-beta-D-glucosyl-R + UDP-D-galactose(2-) <=> D-Galactosyl-1,3-beta-D-galactosyl-1,4-beta-D-glucosyl-R + H+ + UDP in the cytosol. UDP-alpha-D-galactose:D-galactosyl-(1->4)-beta-D-glucosyl-R 3-beta-galactosyltransferase, encoded by EUEG_RS22045 or WP_000139667.1.

Subsystem: N-glycan degradation